# Cardiolipin Biosynthesis CL(i-12:0/14:0/23:0/23:0) (SMP0675861)

Organism: Rattus norvegicus
Category: Metabolite Pathway / Metabolic
Propagated by homology from SMP0231057

## Description
Cardiolipin (CL) is an important component of the inner mitochondrial membrane where it constitutes about 20% of the total lipid composition. It is essential for the optimal function of numerous enzymes that are involved in mitochondrial energy metabolism (Wikipedia). Cardiolipin biosynthesis occurs mainly in the mitochondria, but there also exists an alternative synthesis route for CDP-diacylglycerol that takes place in the endoplasmic reticulum. This second route may supplement this pathway. All membrane-localized enzymes are coloured dark green in the image. First, dihydroxyacetone phosphate (or glycerone phosphate) from glycolysis is used by the cytosolic enzyme glycerol-3-phosphate dehydrogenase [NAD(+)] to synthesize sn-glycerol 3-phosphate. Second, the mitochondrial outer membrane enzyme glycerol-3-phosphate acyltransferase esterifies an acyl-group to the sn-1 position of sn-glycerol 3-phosphate to form 1-acyl-sn-glycerol 3-phosphate (lysophosphatidic acid or LPA). Third, the enzyme 1-acyl-sn-glycerol-3-phosphate acyltransferase converts LPA into phosphatidic acid (PA or 1,2-diacyl-sn-glycerol 3-phosphate) by esterifying an acyl-group to the sn-2 position of the glycerol backbone. PA is then transferred to the inner mitochondrial membrane to continue cardiolipin synthesis. Fourth, magnesium-dependent phosphatidate cytidylyltransferase catalyzes the conversion of PA into CDP-diacylglycerol. Fifth, CDP-diacylglycerol--glycerol-3-phosphate 3-phosphatidyltransferase synthesizes phosphatidylglycerophosphate (PGP). Sixth, phosphatidylglycerophosphatase and protein-tyrosine phosphatase dephosphorylates PGP to form phosphatidylglycerol (PG). Last, cardiolipin synthase catalyzes the synthesis of cardiolipin by transferring a phosphatidyl group from a second CDP-diacylglycerol to PG. It requires a divalent metal cation cofactor.

## References
PMID 15057822, PMID 22673903, PMID 15489334, PMID 15632090